One subsystem of Lactobacillus ruminis strain PEL66 (Tjmoutinho/Lactobacillus), a genome-scale metabolic model of Ligilactobacillus ruminis: 3 reactions and 5 genes.
The model file names no subsystems; reactions are grouped by the subsystem or pathway that their identifiers have in BiGG, VMH, KEGG or MetaCyc, so a group may be only a fragment of its pathway.

reaction | equation | compartment | EC | gene rule | PMID
2-phenylacetamide amidohydrolase | H2O + H+ + 2-Phenylacetamide <=> NH3 + PACT | cytosol | 3.5.1.4 | 1623_._16_._peg_._1054 | -
acetaldehyde:NAD+ oxidoreductase (CoA-acetylating) | NAD + CoA + Acetaldehyde <=> NADH + Acetyl-CoA + H+ | cytosol | 1.2.1.10 | 1623_._16_._peg_._1067 or 1623_._16_._peg_._1715 | -
L-Phenylalanine:2-oxoglutarate aminotransferase | 2-Oxoglutarate + L-Phenylalanine <=> L-Glutamate + Phenylpyruvate | cytosol | 2.6.1.1, 2.6.1.5, 2.6.1.57 | 1623_._16_._peg_._1262 or 1623_._16_._peg_._202 | -

Subsystem: Phenylalanine metabolism